L-arginine biosynthesis II (acetyl cycle) in an organism or community that the file does not name
Subsystem of GCA_900475675.1 (dienerlab/2026_strain_course), a genome-scale metabolic model of an organism or community that the file does not name. It holds 10 reactions and 9 genes.

1. hydrogen-carbonate:L-glutamine amido-ligase (ADP-forming, carbamate-phosphorylating) (rxn00414_c0), EC 6.3.5.5
   H2O + 2 ATP + L-Glutamine + H2CO3 -> Phosphate + 2 H+ + 2 ADP + L-Glutamate + Carbamoylphosphate  (cytosol)
   Genes: LS483403_1_1021 and LS483403_1_1022
   KEGG R00575; MetaNetX MNXR96485

2. Acetyl-CoA:L-glutamate N-acetyltransferase (rxn00192_c0), EC 2.3.1.1
   L-Glutamate + Acetyl-CoA -> H+ + CoA + N-Acetyl-L-glutamate  (cytosol)
   Genes: LS483403_1_1606 or LS483403_1_527
   KEGG R00259; MetaNetX MNXR95259

3. ATP:N-acetyl-L-glutamate 5-phosphotransferase (rxn01917_c0), EC 2.7.2.8
   ATP + N-Acetyl-L-glutamate <-> ADP + n-acetylglutamyl-phosphate  (cytosol)
   Genes: LS483403_1_528
   KEGG R02649; MetaNetX MNXR95256

4. N-acetyl-L-glutamate-5-semialdehyde:NADP+ 5-oxidoreductase (phosphrylating) (rxn02465_c0), EC 1.2.1.38
   Phosphate + NADP + 2-Acetamido-5-oxopentanoate <-> H+ + NADPH + n-acetylglutamyl-phosphate  (cytosol)
   Genes: LS483403_1_526
   KEGG R03443; MetaNetX MNXR95530

5. N2-Acetyl-L-ornithine:L-glutamate N-acetyltransferase (rxn01636_c0), EC 2.3.1.35
   L-Glutamate + N-Acetylornithine -> N-Acetyl-L-glutamate + Ornithine  (cytosol)
   Genes: LS483403_1_527
   KEGG R02282; MetaNetX MNXR102221

6. Carbamoyl-phosphate:L-ornithine carbamoyltransferase (rxn01019_c0), EC 2.1.3.3
   Carbamoylphosphate + Ornithine -> Phosphate + H+ + Citrulline  (cytosol)
   Genes: LS483403_1_460
   KEGG R01398; MetaNetX MNXR102137

7. L-Citrulline:L-aspartate ligase (AMP-forming) (rxn01434_c0), EC 6.3.4.5
   ATP + L-Aspartate + Citrulline -> PPi + 2 H+ + AMP + L-Argininosuccinate  (cytosol)
   Genes: LS483403_1_1607
   MetaNetX MNXR95949

8. 2-(Nomega-L-arginino)succinate arginine-lyase (fumarate-forming) (rxn00802_c0), EC 4.3.2.1
   L-Argininosuccinate <-> Fumarate + L-Arginine  (cytosol)
   Genes: LS483403_1_1606
   MetaNetX MNXR95948

9. N2-Acetyl-L-ornithine:2-oxoglutarate aminotransferase (rxn01637_c0), EC 2.6.1.11
   2-Oxoglutarate + N-Acetylornithine <-> L-Glutamate + 2-Acetamido-5-oxopentanoate  (cytosol)
   Genes: LS483403_1_529
   KEGG R02283; MetaNetX MNXR95388

10. rxn07456 (rxn07456_c0), EC 6.3.5.5
   2 ATP + NH3 + H2CO3 -> Phosphate + 2 H+ + 2 ADP + Carbamoylphosphate  (cytosol)
   Genes: LS483403_1_1021 and LS483403_1_1022
   KEGG R07641; MetaNetX MNXR96486